One subsystem of Path2Models BMID000000142081, a genome-scale metabolic model of secondary endosymbiont of Heteropsylla cubana: 6 reactions and 3 genes.
The model assigns no subsystems; reactions are grouped by the KEGG pathway of their KEGG reaction, so a group may be only a fragment of its pathway. Arrows are two-way because the pipeline did not curate directions.

1. alpha-D-Glucose 1-phosphate 1,6-phosphomutase, EC 5.4.2.10, 5.4.2.2, 5.4.2.5, 5.4.2.6, 5.4.2.8
   alpha-D-glucose 6-phosphate(2-) ⇌ alpha-D-glucose 1-phosphate(2-)  (intracellular)
   Genes: A35E_00450

2. UTP:alpha-D-glucose-1-phosphate uridylyltransferase, EC 2.7.7.9
   H(+) + diphosphate(3-) + UDP-D-glucose(2-) ⇌ H(+) + UTP (3-) + alpha-D-glucose 1-phosphate(2-)  (intracellular)
   Genes: A35E_00542

3. UTP:D-Tagatose 6-phosphate 1-phosphotransferase, EC 2.7.1.11
   2 H(+) + D-tagatose 1,6-bisphosphate + UDP ⇌ UTP (3-) + D-tagatofuranose 6-phosphate(2-)  (intracellular)
   Genes: A35E_00359

4. ATP:D-tagatose-6-phosphate 1-phosphotransferase, EC 2.7.1.11, 2.7.1.144, 2.7.1.145, 2.7.1.56
   H(+) + D-tagatose 1,6-bisphosphate + ADP ⇌ ATP + D-tagatofuranose 6-phosphate(2-)  (intracellular)
   Genes: A35E_00359

5. CTP:D-Tagatose 6-phosphate 1-phosphotransferase, EC 2.7.1.11
   2 H(+) + D-tagatose 1,6-bisphosphate + CDP ⇌ CTP(3-) + D-tagatofuranose 6-phosphate(2-)  (intracellular)
   Genes: A35E_00359

6. ITP:D-Tagatose 6-phosphate 1-phosphotransferase, EC 2.7.1.11
   2 H(+) + D-tagatose 1,6-bisphosphate + IDP ⇌ ITP(3-) + D-tagatofuranose 6-phosphate(2-)  (intracellular)
   Genes: A35E_00359

Genes: A35E_00450, A35E_00542, A35E_00359

Subsystem: Galactose metabolism